metaCyc (sthiele/pyasp): genome-scale metabolic model of an organism or community that the file does not name
File metaCyc.sbml in the GitHub repository sthiele/pyasp.

The model has 8724 reactions, 7798 metabolites and 0 genes. Metabolites by compartment: CCO-CYTOSOL 7642, CCO-PERI-BAC 55, CCO-EXTRACELLULAR 54, CCO-PERIPLASM 14, CCO-IN 6, CCO-OUT 6, CCO-CYTOPLASM 3, CCO-CHLOR-STR 2, CCO-MIT-IM-SPC 2, CCO-MIT-LUM 2, CCO-UNKNOWN-SPACE 1, CCO-VESICLE 1, CCO-PLASTID-STR 1, CCO-ER-LUM 1, CCO-SPACE 1, CCO-CHL-THY-LUM 1, CCO-CHL-IM-SPC 1, CCO-GOLGI-LUM 1, CCO-PEROX-LUM 1, CCO-VAC-LUM 1, CCO-CW-BAC-POS 1, CCO-OUTER-MEM 1.
The model file names no subsystems; reactions are grouped by the subsystem or pathway that their identifiers have in BiGG, VMH, KEGG or MetaCyc, so a group may be only a fragment of its pathway.

Subsystems (reactions, genes):
- Reactions with no subsystem: 3270, 0
- superpathway of mycolate biosynthesis: 181, 0
- Transport: 97, 0
- superpathway of chorismate metabolism: 46, 0
- Purine metabolism: 39, 0
- superpathway of fatty acid biosynthesis II (plant): 32, 0
- glycolipid desaturation: 28, 0
- superpathway of purine nucleotides de novo biosynthesis II: 27, 0
- bile acid biosynthesis, neutral pathway: 22, 0
- superpathway of ergosterol biosynthesis I: 22, 0
- brassinosteroid biosynthesis II: 21, 0
- phospholipid desaturation: 21, 0
- adenosylcobalamin biosynthesis II (aerobic): 20, 0
- Phenylpropanoid biosynthesis: 19, 0
- superpathway of carotenoid biosynthesis in plants: 19, 0
- tRNA charging: 19, 0
- superpathway of pentose and pentitol degradation: 18, 0
- superpathway of C28 brassinosteroid biosynthesis: 17, 0
- jasmonic acid biosynthesis: 17, 0
- cholesterol biosynthesis II (via 24,25-dihydrolanosterol): 17, 0
- glucosinolate biosynthesis from dihomomethionine: 16, 0
- plant sterol biosynthesis: 16, 0
- phosphinothricin tripeptide biosynthesis: 15, 0
- superpathway of pterocarpan biosynthesis (via formononetin): 15, 0
- phytate degradation I: 15, 0
- anaerobic aromatic compound degradation (Thauera aromatica): 14, 0
- thyroid hormone metabolism II (via conjugation and/or degradation): 14, 0
- mycolyl-arabinogalactan-peptidoglycan complex biosynthesis: 14, 0
- Phenylalanine metabolism: 14, 0
- (4R)-carveol and (4R)-dihydrocarveol degradation: 14, 0
- Pyrimidine metabolism: 14, 0
- nicotine degradation IV: 14, 0
- Glyoxylate and dicarboxylate metabolism: 14, 0
- superpathway of (Kdo)2-lipid A biosynthesis: 14, 0
- purine nucleobases degradation I (anaerobic): 13, 0
- glucosinolate biosynthesis from homomethionine: 13, 0
- L-tryptophan degradation V (side chain pathway): 13, 0
- (4S)-carveol and (4S)-dihydrocarveol degradation: 13, 0
- rifamycin B biosynthesis: 13, 0
- Porphyrin and chlorophyll metabolism: 13, 0
- noradrenaline and adrenaline degradation: 13, 0
- biotin biosynthesis I: 13, 0
- palmitate biosynthesis I (animals and fungi): 13, 0
- Coenzyme B Biosynthesis: 12, 0
- 2,4,6-trinitrotoluene degradation: 12, 0
- superpathway of phospholipid biosynthesis II (plants): 12, 0
- Pyruvate metabolism: 11, 0
- superpathway of fucose and rhamnose degradation: 11, 0
- Starch and sucrose metabolism: 11, 0
- suberin monomers biosynthesis: 11, 0
- sphingolipid biosynthesis (plants): 11, 0
- trans-zeatin biosynthesis: 11, 0
- superpathway of pterocarpan biosynthesis (via daidzein): 11, 0
- secologanin and strictosidine biosynthesis: 11, 0
- hypoglycin biosynthesis: 11, 0
- Glucosinolate biosynthesis: 11, 0
- gibberellin inactivation I (2beta-hydroxylation): 11, 0
- mixed acid fermentation: 10, 0
- Cysteine and methionine metabolism: 10, 0
- gamma-hexachlorocyclohexane degradation: 10, 0
- flavin biosynthesis II (archaea): 10, 0
- Streptomycin biosynthesis: 10, 0
- glucosinolate biosynthesis from trihomomethionine: 10, 0
- menthol biosynthesis: 10, 0
- isoflavonoid biosynthesis II: 10, 0
- superpathway of purines degradation in plants: 10, 0
- superpathway of isoflavonoids (via naringenin): 10, 0
- superpathway of branched chain amino acid biosynthesis: 10, 0
- superpathway of diterpene resin acids biosynthesis: 10, 0
- heliocides biosynthesis: 10, 0
- Puromycin biosynthesis: 10, 0
- nicotine degradation V: 10, 0
- superpathway of phospholipid biosynthesis I (bacteria): 10, 0
- L-histidine biosynthesis: 10, 0
- peptidoglycan biosynthesis I (meso-diaminopimelate containing): 10, 0
- Alanine, aspartate and glutamate metabolism: 10, 0
- Lipid A-core biosynthesis (E. coli K-12): 10, 0
- aliphatic glucosinolate biosynthesis, side chain elongation cycle: 10, 0
- curcuminoid biosynthesis: 9, 0
- 3-phenylpropanoate degradation: 9, 0
- 4-chloronitrobenzene degradation: 9, 0
- cutin biosynthesis: 9, 0
- glucosinolate biosynthesis from tryptophan: 9, 0
- glucosinolate biosynthesis from tetrahomomethionine: 9, 0
- glucosinolate biosynthesis from pentahomomethionine: 9, 0
- glucosinolate biosynthesis from hexahomomethionine: 9, 0
- indole glucosinolate activation (herbivore attack): 9, 0
- adenosylcobalamin biosynthesis I (anaerobic): 9, 0
- bacteriochlorophyll a biosynthesis: 9, 0
- versicolorin B biosynthesis: 9, 0
- superpathway of histidine, purine, and pyrimidine biosynthesis: 9, 0
- colanic acid building blocks biosynthesis: 9, 0
- gibberellin biosynthesis IV (Gibberella fujikuroi): 9, 0
- Glycolysis / Gluconeogenesis: 9, 0
- aurone biosynthesis: 9, 0
- ajmaline and sarpagine biosynthesis: 9, 0
- quercetin glycoside biosynthesis (Arabidopsis): 9, 0
- tRNA processing: 9, 0
- 2,4-dichlorotoluene degradation: 8, 0
- petrobactin biosynthesis: 8, 0
- guaiacylglycerol-beta-guaiacyl ether degradation: 8, 0
- pyochelin biosynthesis: 8, 0
- peptidoglycan biosynthesis II (staphylococci): 8, 0
- achromobactin biosynthesis: 8, 0
- (1'S,5'S)-averufin biosynthesis: 8, 0
- NAD de novo biosynthesis II (from tryptophan): 8, 0
- superpathway of benzoxazinoid glucosides biosynthesis: 8, 0
- superpathway of tetrahydroxyxanthone biosynthesis: 8, 0
- morphine biosynthesis: 8, 0
- Sesquiterpenoid and triterpenoid biosynthesis: 8, 0
- cocaine biosynthesis: 8, 0
- ubiquinol-7 biosynthesis (prokaryotic): 8, 0
- ubiquinol-10 biosynthesis (prokaryotic): 8, 0
- staphyloxanthin biosynthesis: 8, 0
- sorgoleone biosynthesis: 8, 0
- actinorhodin biosynthesis: 8, 0
- kaempferol glycoside biosynthesis (Arabidopsis): 8, 0
- Butanoate metabolism: 8, 0
- superpathway of hexuronide and hexuronate degradation: 8, 0
- homolactic fermentation: 8, 0
- fatty acid beta-oxidation I: 8, 0
- palmitoleate biosynthesis I (from (5Z)-dodec-5-enoate): 8, 0
- Propanoate metabolism: 8, 0
- Tyrosine metabolism: 8, 0
- astaxanthin biosynthesis (bacteria, fungi, algae): 8, 0
- pyrimidine deoxyribonucleotides de novo biosynthesis III: 8, 0
- L-lysine biosynthesis I: 8, 0
- L-arginine biosynthesis I (via L-ornithine): 8, 0
- saponin biosynthesis II: 8, 0
- monoterpene biosynthesis: 8, 0
- phenylphenalenone biosynthesis: 7, 0
- bile acids degradation: 7, 0
- N10-formyl-tetrahydrofolate biosynthesis: 7, 0
- (+)-camphor degradation: 7, 0
- serotonin degradation: 7, 0
- spermidine hydroxycinnamic acid conjugates biosynthesis: 7, 0
- trichome monoterpenes biosynthesis: 7, 0
- peptidoglycan biosynthesis V (beta-lactam resistance): 7, 0
- Pentose and glucuronate interconversions: 7, 0
- benzoyl-CoA degradation I (aerobic): 7, 0
- formaldehyde assimilation I (serine pathway): 7, 0
- Zeatin biosynthesis: 7, 0
- sesquiterpenoid phytoalexins biosynthesis: 7, 0
- linamarin biosynthesis: 7, 0
- cannabinoid biosynthesis: 7, 0
- artemisinin biosynthesis: 7, 0
- L-lysine degradation V: 7, 0
- hyoscyamine and scopolamine biosynthesis: 7, 0
- 4-nitrotoluene degradation II: 7, 0
- isopropylamine degradation: 7, 0
- gossypol biosynthesis: 7, 0
- trichloroethene degradation: 7, 0
- ephedrine biosynthesis: 7, 0
- limonene degradation II (L-limonene): 7, 0
- 3-amino-5-hydroxybenzoate biosynthesis: 7, 0
- lotaustralin biosynthesis: 7, 0
- Benzoate degradation: 7, 0
- superpathway of L-arginine, putrescine, and 4-aminobutanoate degradation: 7, 0
- Fructose and mannose metabolism: 7, 0
- gibberellin biosynthesis III (early C-13 hydroxylation): 7, 0
- matairesinol biosynthesis: 7, 0
- enterobacterial common antigen biosynthesis: 7, 0
- Glycerophospholipid metabolism: 7, 0
- superpathway of gibberellin biosynthesis: 7, 0
- Arginine and proline metabolism: 7, 0
- Inositol phosphate metabolism: 7, 0
- gallotannin biosynthesis: 7, 0
- cytokinins 7-N-glucoside biosynthesis: 7, 0
- Calvin-Benson-Bassham cycle: 7, 0
- diterpene phytoalexins precursors biosynthesis: 7, 0
- superpathway of indole-3-acetate conjugate biosynthesis: 7, 0
- 1,4-dichlorobenzene degradation: 6, 0
- traumatin and (Z)-3-hexen-1-yl acetate biosynthesis: 6, 0
- coenzyme M biosynthesis I: 6, 0
- CMP-pseudaminate biosynthesis: 6, 0
- tetrahydromethanopterin biosynthesis: 6, 0
- 4-methylcatechol degradation (ortho cleavage): 6, 0
- 2,5-dichlorotoluene degradation: 6, 0
- quercetin sulfate biosynthesis: 6, 0
- cuticular wax biosynthesis: 6, 0
- 3-chlorobenzoate degradation II (via protocatechuate): 6, 0
- thyroid hormone biosynthesis: 6, 0
- synechoxanthin biosynthesis: 6, 0
- spheroidene and spheroidenone biosynthesis: 6, 0
- L-tryptophan degradation XI (mammalian, via kynurenine): 6, 0
- aloesone biosynthesis II: 6, 0
- carotenoid cleavage: 6, 0
- K-252 biosynthesis: 6, 0
- pyrroloquinoline quinone biosynthesis: 6, 0
- molybdenum cofactor biosynthesis: 6, 0
- gibberellin inactivation III (epoxidation): 6, 0
- eumelanin biosynthesis: 6, 0
- glucosinolate biosynthesis from phenylalanine: 6, 0
- fluorene degradation I: 6, 0
- vitamin E biosynthesis (tocopherols): 6, 0
- alkane oxidation: 6, 0
- phytate degradation II: 6, 0
- chlorophyll cycle: 6, 0
- betacyanin biosynthesis: 6, 0
- abietic acid biosynthesis: 6, 0
- alpha-solanine/alpha-chaconine biosynthesis: 6, 0
- alliin metabolism: 6, 0
- 3-hydroxypropanoate cycle: 6, 0
- rot-2'-enonate biosynthesis: 6, 0
- rotenoid biosynthesis I: 6, 0
- validamycin biosynthesis: 6, 0
- superpathway of CDP-glucose-derived O-antigen building blocks biosynthesis: 6, 0
- ubiquinol-9 biosynthesis (prokaryotic): 6, 0
- sanguinarine and macarpine biosynthesis: 6, 0
- furaneol and mesifurane biosynthesis: 6, 0
- 4-ethylphenol degradation (anaerobic): 6, 0
- polymyxin resistance: 6, 0
- indole glucosinolate activation (intact plant cell): 6, 0
- photorespiration: 6, 0
- L-lysine degradation III: 6, 0
- Arachidonic acid metabolism: 6, 0
- Citrate cycle (TCA cycle): 6, 0
- petroselinate biosynthesis: 6, 0
- Glycine, serine and threonine metabolism: 6, 0
- Tryptophan metabolism: 6, 0
- soybean saponin I biosynthesis: 6, 0
- beta-Alanine metabolism: 6, 0
- pelargonidin conjugates biosynthesis: 6, 0
- gentiodelphin biosynthesis: 6, 0
- glycogen degradation I: 6, 0
- cytokinins 9-N-glucoside biosynthesis: 6, 0
- curcumin glucoside biosynthesis: 6, 0
- crocetin esters biosynthesis: 6, 0
- pyridine nucleotide cycling (plants): 6, 0
- inositol diphosphates biosynthesis: 6, 0
- 3-phosphoinositide degradation: 6, 0
- superpathway of oleoresin turpentine biosynthesis: 6, 0
- jasmonoyl-amino acid conjugates biosynthesis I: 6, 0
- superpathway of glycol metabolism and degradation: 5, 0
- Methane metabolism: 5, 0
- benzoyl-CoA degradation III (anaerobic): 5, 0
- 3,4-dichlorotoluene degradation: 5, 0
- myxol-2' fucoside biosynthesis: 5, 0
- barbaloin biosynthesis: 5, 0
- L-phenylalanine degradation IV (mammalian, via side chain): 5, 0
- vibriobactin biosynthesis: 5, 0
- mycothiol biosynthesis: 5, 0
- peptidoglycan biosynthesis III (mycobacteria): 5, 0
- superpathway of seleno-compound metabolism: 5, 0
- hispidol and hispidol 4'-O-beta-D-glucoside biosynthesis: 5, 0
- L-ascorbate biosynthesis V: 5, 0
- hemoglobin degradation: 5, 0
- ergotamine biosynthesis: 5, 0
- caffeine degradation III (bacteria, via demethylation): 5, 0
- indole-3-acetate activation II: 5, 0
- indole-3-acetate degradation: 5, 0
- cis-zeatin biosynthesis: 5, 0
- capsidiol biosynthesis: 5, 0
- (S)-reticuline biosynthesis I: 5, 0
- 1D-myo-inositol hexakisphosphate biosynthesis III (Spirodela polyrrhiza): 5, 0
- nicotinate degradation II: 5, 0
- L-histidine degradation VI: 5, 0
- rosmarinic acid biosynthesis I: 5, 0
- canthaxanthin biosynthesis: 5, 0
- Vitamin B6 metabolism: 5, 0
- betaxanthin biosynthesis (via dopaxanthin): 5, 0
- levopimaric acid biosynthesis: 5, 0
- neoabietic acid biosynthesis: 5, 0
- palustric acid biosynthesis: 5, 0
- superpathway of betalain biosynthesis: 5, 0
- superpathway of methylglyoxal degradation: 5, 0
- hydroxycinnamic acid serotonin amides biosynthesis: 5, 0
- superpathway of adenosylcobalamin salvage from cobinamide I: 5, 0
- nucleoside and nucleotide degradation (archaea): 5, 0
- 2,4-dinitrotoluene degradation: 5, 0
- taxol biosynthesis: 5, 0
- shikonin biosynthesis: 5, 0
- germacrene biosynthesis: 5, 0
- (5R)-carbapenem carboxylate biosynthesis: 5, 0
- ethylmalonyl-CoA pathway: 5, 0
- beta-carboline biosynthesis: 5, 0
- limonene degradation I (D-limonene): 5, 0
- aflatoxins B2 and G2 biosynthesis: 5, 0
- isovitexin glycosides biosynthesis: 5, 0
- Steroid hormone biosynthesis: 5, 0
- cardenolide glucosides biosynthesis: 5, 0
- sphingolipid recycling and degradation (yeast): 5, 0
- bupropion degradation: 5, 0
- glucose degradation (oxidative): 5, 0
- sesamin biosynthesis: 5, 0
- methylerythritol phosphate pathway I: 5, 0
- L-lysine biosynthesis IV: 5, 0
- stearate biosynthesis I (animals and fungi): 5, 0
- L-glutamate degradation V (via hydroxyglutarate): 5, 0
- mandelate degradation I: 5, 0
- octane oxidation: 5, 0
- L-glutamate degradation VII (to butanoate): 5, 0
- 3-methylquinoline degradation: 5, 0
- p-cumate degradation to 2-hydroxypentadienoate: 5, 0
- rebeccamycin biosynthesis: 5, 0
- procollagen hydroxylation and glycosylation: 5, 0
- flavonol biosynthesis: 5, 0
- gibberellin biosynthesis II (early C-3 hydroxylation): 5, 0
- Histidine metabolism: 5, 0
- isoflavonoid biosynthesis I: 5, 0
- superpathway of bacteriochlorophyll a biosynthesis: 5, 0
- albaflavenone biosynthesis: 5, 0
- Monoterpenoid biosynthesis: 5, 0
- cholesterol biosynthesis I: 5, 0
- melatonin degradation I: 5, 0
- C20 prostanoid biosynthesis: 5, 0
- reductive acetyl coenzyme A pathway I (homoacetogenic bacteria): 5, 0
- L-arginine degradation II (AST pathway): 5, 0
- gallate degradation III (anaerobic): 5, 0
- chlorophyll a biosynthesis II: 5, 0
- pyridoxal 5'-phosphate salvage I: 5, 0
- spermine and spermidine degradation I: 5, 0
- cytokinins degradation: 5, 0
- shisonin biosynthesis: 5, 0
- fructan biosynthesis: 5, 0
- indole-3-acetate inactivation VIII: 5, 0
- superpathway of N-acetylglucosamine, N-acetylmannosamine and N-acetylneuraminate degradation: 5, 0
- anhydromuropeptides recycling II: 5, 0
- ppGpp biosynthesis: 5, 0
- heparan sulfate biosynthesis (late stages): 5, 0
- Triacylglycerol degradation: 5, 0
- chondroitin sulfate degradation I (bacterial): 5, 0
- superpathway of allantoin degradation in yeast: 5, 0
- purine deoxyribonucleosides degradation I: 4, 0
- L-arginine degradation (Stickland reaction): 4, 0
- Chlorocyclohexane and chlorobenzene degradation: 4, 0
- methylglyoxal degradation VI: 4, 0
- nicotine degradation I (pyridine pathway): 4, 0
- orcinol degradation: 4, 0
- carbon tetrachloride degradation I: 4, 0
- dibenzo-p-dioxin degradation: 4, 0
- S-methyl-5-thio-alpha-D-ribose 1-phosphate degradation I: 4, 0
- 2,4,5-trichlorophenoxyacetate degradation: 4, 0
- patchoulol biosynthesis: 4, 0
- Chloroalkane and chloroalkene degradation: 4, 0
- L-dopa degradation: 4, 0
- brassinosteroids inactivation: 4, 0
- syringate degradation: 4, 0
- 5,5'-dehydrodivanillate degradation: 4, 0
- staurosporine biosynthesis: 4, 0
- desferrioxamine E biosynthesis: 4, 0
- putrebactin biosynthesis: 4, 0
- melatonin degradation II: 4, 0
- pyoverdine I biosynthesis: 4, 0
- benzoate biosynthesis I (CoA-dependent, beta-oxidative): 4, 0
- fenchol biosynthesis I: 4, 0
- oxidized GTP and dGTP detoxification: 4, 0
- glycocholate metabolism (bacteria): 4, 0
- caffeine degradation II: 4, 0
- ethylbenzene degradation (anaerobic): 4, 0
- canavanine biosynthesis: 4, 0
- daidzein conjugates interconversion: 4, 0
- genistein conjugates interconversion: 4, 0
- fatty acid alpha-oxidation I: 4, 0
- medicarpin conjugates interconversion: 4, 0
- maackiain conjugates interconversion: 4, 0
- biochanin A conjugates interconversion: 4, 0
- formononetin conjugates interconversion: 4, 0
- L-lysine biosynthesis V: 4, 0
- superpathway of (R,R)-butanediol biosynthesis: 4, 0
- spermine and spermidine degradation II: 4, 0
- volatile benzenoid biosynthesis I (ester formation): 4, 0
- rhizobactin 1021 biosynthesis: 4, 0
- arsenate detoxification I (glutaredoxin): 4, 0
- resveratrol biosynthesis: 4, 0
- nicotinate degradation III: 4, 0
- pinobanksin biosynthesis: 4, 0
- hesperitin glycoside biosynthesis: 4, 0
- colupulone and cohumulone biosynthesis: 4, 0
- coumarin biosynthesis (via 2-coumarate): 4, 0
- factor 430 biosynthesis: 4, 0
- glucosinolate activation: 4, 0
- linear furanocoumarin biosynthesis: 4, 0
- carbon tetrachloride degradation II: 4, 0
- amaranthin biosynthesis: 4, 0
- divinyl ether biosynthesis I: 4, 0
- aminopropanol phosphate biosynthesis II: 4, 0
- lupanine biosynthesis: 4, 0
- vitamin B6 degradation: 4, 0
- L-ascorbate biosynthesis III: 4, 0
- L-ascorbate biosynthesis IV: 4, 0
- clavulanate biosynthesis: 4, 0
- propanethial S-oxide biosynthesis: 4, 0
- fosfomycin biosynthesis: 4, 0
- colchicine biosynthesis: 4, 0
- cinchona alkaloids biosynthesis: 4, 0
- m-xylene degradation (anaerobic): 4, 0
- vitexin and derivatives biosynthesis: 4, 0
- vitamin D3 biosynthesis: 4, 0
- 3,5-dichlorocatechol degradation: 4, 0
- 3-chlorocatechol degradation I (ortho): 4, 0
- chlorosalicylate degradation: 4, 0
- 4-chlorocatechol degradation: 4, 0
- 4,5-dichlorocatechol degradation: 4, 0
- 3,4,6-trichlorocatechol degradation: 4, 0
- flaviolin dimer and mompain biosynthesis: 4, 0
- dolichol and dolichyl phosphate biosynthesis: 4, 0
- gallate degradation II: 4, 0
- uracil degradation III: 4, 0
- sphingosine and sphingosine-1-phosphate metabolism: 4, 0
- sphingolipid biosynthesis (yeast): 4, 0
- aerobic respiration I (cytochrome c): 4, 0
- Caprolactam degradation: 4, 0
- Pantothenate and CoA biosynthesis: 4, 0
- dTDP-L-rhamnose biosynthesis: 4, 0
- superpathway of pyridoxal 5'-phosphate biosynthesis and salvage: 4, 0
- juvenile hormone III biosynthesis I: 4, 0
- Pentose phosphate pathway: 4, 0
- Entner-Doudoroff pathway II (non-phosphorylative): 4, 0
- Ascorbate and aldarate metabolism: 4, 0
- L-rhamnose degradation II: 4, 0
- reductive TCA cycle II: 4, 0
- L-ascorbate biosynthesis I (L-galactose pathway): 4, 0
- L-homomethionine biosynthesis: 4, 0
- cis-vaccenate biosynthesis: 4, 0
- superpathway of unsaturated fatty acids biosynthesis (E. coli): 4, 0
- D-galactarate degradation I: 4, 0
- 1,2-dichloroethane degradation: 4, 0
- superpathway of aromatic compound degradation via 3-oxoadipate: 4, 0
- leukotriene biosynthesis: 4, 0
- toluene degradation V (aerobic) (via toluene-cis-diol): 4, 0
- naphthalene degradation (aerobic): 4, 0
- bixin biosynthesis: 4, 0
- adamantanone degradation: 4, 0
- Flavonoid biosynthesis: 4, 0
- 3-phenylpropanoate and 3-(3-hydroxyphenyl)propanoate degradation to 2-hydroxypentadienoate: 4, 0
- 3-chlorobenzoate degradation I (via chlorocatechol): 4, 0
- chlorinated phenols degradation: 4, 0
- GA12 biosynthesis: 4, 0
- dibenzothiophene desulfurization: 4, 0
- 4-hydroxyphenylacetate degradation: 4, 0
- serotonin and melatonin biosynthesis: 4, 0
- 4-hydroxymandelate degradation: 4, 0
- putrescine degradation III: 4, 0
- aromatic biogenic amine degradation (bacteria): 4, 0
- pyruvate fermentation to butanoate: 4, 0
- heme b biosynthesis II (anaerobic): 4, 0
- L-carnitine degradation I: 4, 0
- beta-alanine biosynthesis II: 4, 0
- L-alanine fermentation to propanoate and acetate: 4, 0
- L-leucine degradation I: 4, 0
- D-Glutamine and D-glutamate metabolism: 4, 0
- nicotine biosynthesis: 4, 0
- pyruvate fermentation to opines: 4, 0
- creatinine degradation I: 4, 0
- methyl-coenzyme M oxidation to CO2: 4, 0
- nitroglycerin degradation: 4, 0
- gibberellin inactivation II (methylation): 4, 0
- caffeine biosynthesis I: 4, 0
- superpathway of fatty acid biosynthesis initiation (E. coli): 4, 0
- pentagalloylglucose biosynthesis: 4, 0
- apigenin glycosides biosynthesis: 4, 0
- glycogen biosynthesis II (from UDP-D-Glucose): 4, 0
- cytokinin-O-glucosides biosynthesis: 4, 0
- galactosylcyclitol biosynthesis: 4, 0
- monolignol glucosides biosynthesis: 4, 0
- saponin biosynthesis IV: 4, 0
- CMP-N-acetylneuraminate biosynthesis I (eukaryotes): 4, 0
- purine deoxyribonucleosides salvage: 4, 0
- coenzyme A biosynthesis I (prokaryotic): 4, 0
- GDP-D-glycero-alpha-D-manno-heptose biosynthesis: 4, 0
- chondroitin sulfate biosynthesis (late stages): 4, 0
- dermatan sulfate biosynthesis (late stages): 4, 0
- phospholipases: 4, 0
- L-histidine degradation I: 4, 0
- pyrimidine deoxyribonucleotides de novo biosynthesis II: 4, 0
- oleoresin monoterpene volatiles biosynthesis: 4, 0
- D-arabinose degradation I: 3, 0
- sulfur oxidation II (Fe+3-dependent): 3, 0
- L-lysine fermentation to acetate and butanoate: 3, 0
- autoinducer AI-2 biosynthesis II (Vibrio): 3, 0
- 3-dehydroquinate biosynthesis II (archaea): 3, 0
- lactate biosynthesis (archaea): 3, 0
- 2,4,6-trichlorophenol degradation: 3, 0
- curcumene biosynthesis: 3, 0
- superpathway of menaquinol-8 biosynthesis II: 3, 0
- zerumbone biosynthesis: 3, 0
- eudesmol biosynthesis: 3, 0
- proanthocyanidins biosynthesis from flavanols: 3, 0
- archaetidylserine and archaetidylethanolamine biosynthesis: 3, 0
- 1D-myo-inositol hexakisphosphate biosynthesis IV (Dictyostelium): 3, 0
- acrylate degradation: 3, 0
- alpha-tocopherol degradation: 3, 0
- alcaligin biosynthesis: 3, 0
- arsenate detoxification III (mycothiol): 3, 0
- rotenoid biosynthesis II: 3, 0
- ceramide degradation: 3, 0
- D-galacturonate degradation III: 3, 0
- chanoclavine I aldehyde biosynthesis: 3, 0
- phloridzin biosynthesis: 3, 0
- Caffeine metabolism: 3, 0
- caffeine degradation IV (bacteria, via demethylation and oxidation): 3, 0
- (Z)-phenylmethanethial S-oxide biosynthesis: 3, 0
- caffeine degradation I (main, plants): 3, 0
- formaldehyde oxidation VI (H4MPT pathway): 3, 0
- indole-3-acetate inactivation I: 3, 0
- ascorbate glutathione cycle: 3, 0
- lathyrine biosynthesis: 3, 0
- L-carnitine degradation II: 3, 0
- methanol oxidation to carbon dioxide: 3, 0
- glutathione amide metabolism: 3, 0
- volatile cinnamoic ester biosynthesis: 3, 0
- beta-pyrazole-1-ylalanine biosynthesis: 3, 0
- pinosylvin metabolism: 3, 0
- luteolin biosynthesis: 3, 0
- 6,7,4'-trihydroxyisoflavone biosynthesis: 3, 0
- L-leucine degradation II: 3, 0
- L-methionine degradation III: 3, 0
- chlorophyll a degradation I: 3, 0
- L-isoleucine biosynthesis II: 3, 0
- lupulone and humulone biosynthesis: 3, 0
- leucodelphinidin biosynthesis: 3, 0
- melamine degradation: 3, 0
- N-cyclopropylmelamine degradation: 3, 0
- factor 420 biosynthesis: 3, 0
- coenzyme B/coenzyme M regeneration I (methanophenazine-dependent): 3, 0
- ternatin C5 biosynthesis: 3, 0
- N-methyl-Δ1-pyrrolinium cation biosynthesis: 3, 0
- dimorphecolate biosynthesis: 3, 0
- B series fagopyritols biosynthesis: 3, 0
- A series fagopyritols biosynthesis: 3, 0
- 9-lipoxygenase and 9-allene oxide synthase pathway: 3, 0
- toluene degradation IV (aerobic) (via catechol): 3, 0
- 1,3-dimethylbenzene degradation to 3-methylbenzoate: 3, 0
- 1,4-dimethylbenzene degradation to 4-methylbenzoate: 3, 0
- (3E)-4,8-dimethylnona-1,3,7-triene biosynthesis I: 3, 0
- gramine biosynthesis: 3, 0
- purine nucleobases degradation II (anaerobic): 3, 0
- cephamycin C biosynthesis: 3, 0
- 2,6-dinitrotoluene degradation: 3, 0
- 2-nitrobenzoate degradation I: 3, 0
- vanillin biosynthesis I: 3, 0
- ethiin metabolism: 3, 0
- capsaicin biosynthesis: 3, 0
- farnesene biosynthesis: 3, 0
- costunolide biosynthesis: 3, 0
- 2-methylcitrate cycle II: 3, 0
- gamma-coniciene and coniine biosynthesis: 3, 0
- 1,3,5-trimethoxybenzene biosynthesis: 3, 0
- phenazine-1-carboxylate biosynthesis: 3, 0
- maysin biosynthesis: 3, 0
- dalpatein and dalnigrein biosynthesis: 3, 0
- eugenol and isoeugenol biosynthesis: 3, 0
- ubiquinol-8 biosynthesis (eukaryotic): 3, 0
- ubiquinol-9 biosynthesis (eukaryotic): 3, 0
- ubiquinol-10 biosynthesis (eukaryotic): 3, 0
- ubiquinol-7 biosynthesis (eukaryotic): 3, 0
- afrormosin conjugates interconversion: 3, 0
- iron reduction and absorption: 3, 0
- terpentecin biosynthesis: 3, 0
- xyloglucan biosynthesis: 3, 0
- geosmin biosynthesis: 3, 0
- kanosamine biosynthesis I: 3, 0
- 4-sulfocatechol degradation: 3, 0
- dimethylsulfoniopropanoate biosynthesis III (algae): 3, 0
- alginate biosynthesis I (algal): 3, 0
- 5-chloro-3-methyl-catechol degradation: 3, 0
- (S)-reticuline biosynthesis II: 3, 0
- CMP-2-keto-3-deoxy-D-glycero-D-galacto-nononate biosynthesis: 3, 0
- queuosine biosynthesis: 3, 0
- superpathway of phenylethylamine degradation: 3, 0
- phosphatidate metabolism, as a signaling molecule: 3, 0
- fructoselysine and psicoselysine degradation: 3, 0
- ribose phosphorylation: 3, 0
- tetrahydromonapterin biosynthesis: 3, 0
- L-ascorbate degradation II (bacterial, aerobic): 3, 0
- Ubiquinone and other terpenoid-quinone biosynthesis: 3, 0
- L-ascorbate biosynthesis II (L-gulose pathway): 3, 0
- bacillithiol biosynthesis: 3, 0
- pyrimidine deoxyribonucleosides degradation: 3, 0
- glycerol-3-phosphate to cytochrome bo oxidase electron transfer: 3, 0
- superpathway NAD/NADP-NADH/NADPH interconversion (yeast): 3, 0
- nitrate reduction I (denitrification): 3, 0
- 6-methoxypodophyllotoxin biosynthesis: 3, 0
- 4-toluenecarboxylate degradation: 3, 0
- L-alanine degradation II (to D-lactate): 3, 0
- Galactose metabolism: 3, 0
- D-glucuronate degradation I: 3, 0
- acetone degradation I (to methylglyoxal): 3, 0
- lactose degradation II: 3, 0
- gluconeogenesis I: 3, 0
- poly(ribitol phosphate) wall teichoic acid biosynthesis I (B. subtilis): 3, 0
- histamine degradation: 3, 0
- formaldehyde oxidation II (glutathione-dependent): 3, 0
- p-cymene degradation: 3, 0
- rosmarinic acid biosynthesis II: 3, 0
- Phenylalanine, tyrosine and tryptophan biosynthesis: 3, 0
- 3-chlorotoluene degradation II: 3, 0
- 4-toluenesulfonate degradation I: 3, 0
- calystegine biosynthesis: 3, 0
- 4-nitrotoluene degradation I: 3, 0
- methanogenesis from H2 and CO2: 3, 0
- ubiquinol-6 biosynthesis from 4-aminobenzoate (yeast): 3, 0
- catechol degradation to beta-ketoadipate: 3, 0
- L-tyrosine degradation I: 3, 0
- dibenzofuran degradation: 3, 0
- carbazole degradation: 3, 0
- flavonoid biosynthesis (in equisetum): 3, 0
- methylsalicylate degradation: 3, 0
- 3,8-divinyl-chlorophyllide a biosynthesis III (aerobic, light independent): 3, 0
- superpathway of nicotinate degradation: 3, 0
- taxiphyllin biosynthesis: 3, 0
- thalianol and derivatives biosynthesis: 3, 0
- Steroid biosynthesis: 3, 0
- trans-lycopene biosynthesis I: 3, 0
- lactucaxanthin biosynthesis: 3, 0
- 2,3-trans-flavanols biosynthesis: 3, 0
- 2,3-cis-flavanols biosynthesis: 3, 0
- Lysine degradation: 3, 0
- L-ornithine biosynthesis II: 3, 0
- L-valine degradation I: 3, 0
- L-tryptophan degradation VI (via tryptamine): 3, 0
- superpathway of acetyl-CoA biosynthesis: 3, 0
- Terpenoid backbone biosynthesis: 3, 0
- thymine degradation: 3, 0
- phytyl diphosphate biosynthesis: 3, 0
- unsaturated, even numbered fatty acid beta-oxidation: 3, 0
- glycine biosynthesis II: 3, 0
- Nicotinate and nicotinamide metabolism: 3, 0
- superpathway of trimethylamine degradation: 3, 0
- NAD/NADH phosphorylation and dephosphorylation: 3, 0
- NAD phosphorylation and dephosphorylation: 3, 0
- Nitrogen metabolism: 3, 0
- taurine biosynthesis I: 3, 0
- Glutathione metabolism: 3, 0
- farnesylcysteine salvage pathway: 3, 0
- tetrachloroethene degradation: 3, 0
- thyroid hormone metabolism I (via deiodination): 3, 0
- glycine betaine biosynthesis IV (from glycine): 3, 0
- L-methionine biosynthesis I: 3, 0
- mRNA capping I: 3, 0
- methylhalides biosynthesis (plants): 3, 0
- choline biosynthesis II: 3, 0
- beta-alanine betaine biosynthesis: 3, 0
- xanthohumol biosynthesis: 3, 0
- L-arginine degradation V (arginine deiminase pathway): 3, 0
- malonate degradation II (biotin-dependent): 3, 0
- mitochondrial L-carnitine shuttle: 3, 0
- Amino sugar and nucleotide sugar metabolism: 3, 0
- L-threonine degradation I: 3, 0
- superpathway of acetate utilization and formation: 3, 0
- ectoine biosynthesis: 3, 0
- salvianin biosynthesis: 3, 0
- hydroxycinnamic acid tyramine amides biosynthesis: 3, 0
- malonate degradation I (biotin-independent): 3, 0
- gamma-glutamyl cycle: 3, 0
- superpathway of glycosphingolipids biosynthesis: 3, 0
- glycogen biosynthesis I (from ADP-D-Glucose): 3, 0
- galactolipid biosynthesis I: 3, 0
- naringenin glycoside biosynthesis: 3, 0
- anthocyanidin sophoroside metabolism: 3, 0
- ajugose biosynthesis II (galactinol-independent): 3, 0
- saponin biosynthesis III: 3, 0
- xylan biosynthesis: 3, 0
- poly(glycerol phosphate) wall teichoic acid biosynthesis: 3, 0
- purine nucleotides degradation II (aerobic): 3, 0
- Kdo transfer to lipid IVA III (Chlamydia): 3, 0
- glutathione-mediated detoxification I: 3, 0
- bergamotene biosynthesis II: 3, 0
- rubber biosynthesis: 3, 0
- thiamine salvage II: 3, 0
- O-antigen building blocks biosynthesis (E. coli): 3, 0
- nylon-6 oligomer degradation: 3, 0
- D-allose degradation: 3, 0
- D-galactonate degradation: 3, 0
- pyrimidine deoxyribonucleosides salvage: 3, 0
- sucrose degradation V (sucrose alpha-glucosidase): 3, 0
- L-lyxose degradation: 3, 0
- L-selenocysteine biosynthesis II (archaea and eukaryotes): 3, 0
- ADP-L-glycero-beta-D-manno-heptose biosynthesis: 3, 0
- L-arabinose degradation I: 3, 0
- oxalate degradation II: 3, 0
- itaconate degradation: 3, 0
- pyruvate fermentation to propanoate I: 3, 0
- Riboflavin metabolism: 3, 0
- amygdalin and prunasin degradation: 3, 0
- L-arginine degradation IV (arginine decarboxylase/agmatine deiminase pathway): 3, 0
- aldoxime degradation: 3, 0
- superpathway of acrylonitrile degradation: 3, 0
- allantoin degradation to glyoxylate II: 3, 0
- folate polyglutamylation: 3, 0
- gramicidin S biosynthesis: 3, 0
- anthranilate degradation III (anaerobic): 2, 0
- 1,8-cineole degradation: 2, 0
- glutaryl-CoA degradation: 2, 0
- parathion degradation: 2, 0
- oxygenic photosynthesis: 2, 0
- 4-amino-2-methyl-5-diphosphomethylpyrimidine biosynthesis: 2, 0
- protocatechuate degradation I (meta-cleavage pathway): 2, 0
- Sulfur metabolism: 2, 0
- dissimilatory sulfate reduction II (to thiosulfate): 2, 0
- cyclohexane-1-carboxylate degradation (anaerobic): 2, 0
- atrazine degradation II: 2, 0
- deethylsimazine degradation: 2, 0
- proline betaine degradation: 2, 0
- autoinducer AI-2 biosynthesis I: 2, 0
- mevalonate pathway II (archaea): 2, 0
- Fluorobenzoate degradation: 2, 0
- 3-chlorocatechol degradation III (meta pathway): 2, 0
- 3,4-dichlorobenzoate degradation: 2, 0
- (E,E)-4,8,12-trimethyltrideca-1,3,7,11-tetraene biosynthesis: 2, 0
- tuberonate glucoside biosynthesis: 2, 0
- zeaxanthin-beta-D-diglucoside biosynthesis: 2, 0
- dihydroconiferyl alcohol biosynthesis: 2, 0
- UDP-beta-L-rhamnose biosynthesis: 2, 0
- cellulose degradation II (fungi): 2, 0
- Flavone and flavonol biosynthesis: 2, 0
- plumbagin biosynthesis: 2, 0
- homotaurine degradation: 2, 0
- superpathway of sulfide oxidation (Acidithiobacillus ferrooxidans): 2, 0
- L-lysine degradation X: 2, 0
- protocatechuate degradation III (para-cleavage pathway): 2, 0
- archaetidylinositol biosynthesis: 2, 0
- ascorbate recycling (cytosolic): 2, 0
- desferrioxamine B biosynthesis: 2, 0
- bisucaberin biosynthesis: 2, 0
- melatonin degradation III: 2, 0
- carrageenan biosynthesis: 2, 0
- yersiniabactin biosynthesis: 2, 0
- ginsenoside degradation I: 2, 0
- ammonia oxidation II (anaerobic): 2, 0
- free phenylpropanoid acid biosynthesis: 2, 0
- t-anethole biosynthesis: 2, 0
- benzoate biosynthesis II (CoA-independent, non-beta-oxidative): 2, 0
- hordatine biosynthesis: 2, 0
- polyvinyl alcohol degradation: 2, 0
- thiazole biosynthesis I (facultative anaerobic bacteria): 2, 0
- fumigaclavine biosynthesis: 2, 0
- L-dopa and L-dopachrome biosynthesis: 2, 0
- diphthamide biosynthesis I (archaea): 2, 0
- 3-methylarginine biosynthesis: 2, 0
- limonene degradation III (to perillate): 2, 0
- abscisic acid degradation by glucosylation: 2, 0
- stellariose and mediose biosynthesis: 2, 0
- stachyose degradation: 2, 0
- caffeine degradation V (bacteria, via trimethylurate): 2, 0
- spermidine biosynthesis II: 2, 0
- sulfoquinovosyl diacylglycerol biosynthesis: 2, 0
- indole-3-acetate biosynthesis II: 2, 0
- carbon disulfide oxidation I (anaerobic): 2, 0
- salicylate biosynthesis II: 2, 0
- plastoquinol-9 biosynthesis I: 2, 0
- UDP-alpha-D-galacturonate biosynthesis II (from D-galacturonate): 2, 0
- indole-3-acetate inactivation II: 2, 0
- indole-3-acetate inactivation III: 2, 0
- ammonia oxidation III: 2, 0
- cholesterol biosynthesis (plants, early side-chain reductase): 2, 0
- L-lysine biosynthesis II: 2, 0
- salidroside biosynthesis: 2, 0
- L-carnitine degradation III: 2, 0
- superpathway of L-arginine and L-ornithine degradation: 2, 0
- L-asparagine degradation II: 2, 0
- L-proline biosynthesis IV: 2, 0
- creatinine degradation III: 2, 0
- 6-methoxymellein biosynthesis: 2, 0
- sterculate biosynthesis: 2, 0
- L-arginine degradation XI: 2, 0
- phylloquinol biosynthesis: 2, 0
- L-histidine degradation V: 2, 0
- caffeine biosynthesis II (via paraxanthine): 2, 0
- theobromine biosynthesis II (via xanthine): 2, 0
- L-isoleucine biosynthesis III: 2, 0
- methanofuran biosynthesis: 2, 0
- siroheme amide biosynthesis: 2, 0
- L-lysine degradation VII: 2, 0
- chlorophyll a degradation II: 2, 0
- sulfur reduction II (via polysulfide): 2, 0
- betalamic acid biosynthesis: 2, 0
- 9-lipoxygenase and 9-hydroperoxide lyase pathway: 2, 0
- divinyl ether biosynthesis II: 2, 0
- palmatine biosynthesis: 2, 0
- Isoquinoline alkaloid biosynthesis: 2, 0
- 4-nitrophenol degradation I: 2, 0
- 2-keto-L-gulonate biosynthesis: 2, 0
- Diterpenoid biosynthesis: 2, 0
- 4-aminobutanoate degradation V: 2, 0
- GDP-L-colitose biosynthesis: 2, 0
- glyoxylate assimilation: 2, 0
- phenylethanol biosynthesis: 2, 0
- 3,5-dimethoxytoluene biosynthesis: 2, 0
- 2-hydroxyphenazine biosynthesis: 2, 0
- hypericin biosynthesis: 2, 0
- indole-3-acetate inactivation V: 2, 0
- juglone biosynthesis: 2, 0
- indole-3-acetate inactivation VII: 2, 0
- dalcochinin biosynthesis: 2, 0
- lacinilene C biosynthesis: 2, 0
- geranyl acetate biosynthesis: 2, 0
- geraniol and geranial biosynthesis: 2, 0
- epoxypseudoisoeugenol-2-methylbutanoate biosynthesis: 2, 0
- bacillibactin biosynthesis: 2, 0
- norspermidine biosynthesis: 2, 0
- tuberculosinol biosynthesis: 2, 0
- sterigmatocystin biosynthesis: 2, 0
- aflatoxins B1 and G1 biosynthesis: 2, 0
- nitrilotriacetate degradation: 2, 0
- bacterial bioluminescence: 2, 0
- homofuraneol biosynthesis: 2, 0
- dimethyl sulfide degradation I: 2, 0